AGORA2 Streptococcus mutans TCI 400: Glycine, serine, alanine, and threonine metabolism
Organism: Streptococcus mutans TCI 400
13 reactions and 23 genes.

1. aspartate kinase, irreversible
   L-aspartate + ATP -> 4-Phospho-L-aspartate + ADP  (cytosol)
   Genes: K3Y_RS0107740 or (WP_019322173.1 or K3Y_RS0102940)

2. aspartate-semialdehyde dehydrogenase, EC 1.2.1.11
   L-Aspartate 4-semialdehyde + NADP+ + phosphate <-> 4-Phospho-L-aspartate + H+ + NADPH  (cytosol)
   Genes: (K3Y_RS0104335 or I6L88_RS04405 [WP_002263802.1]) or (K3Y_RS0104335 or I6L88_RS04405 [WP_002263802.1])
   MetaNetX MNXR832

3. choline dehydrogenase, EC 1.1.1.-, 1.1.1.1
   Choline + NAD+ -> betaine aldehyde + H+ + NADH  (cytosol)
   Genes: K3Y_RS0100655 or K3Y_RS0108165
   Rhea 33054; KEGG R08557; MetaNetX MNXR96697

4. glycine cleavage complex, EC 2.1.2.10
   S-Aminomethyldihydrolipoylprotein + 5,6,7,8-Tetrahydrofolate -> Dihydrolipolprotein + 5,10-Methylenetetrahydrofolate + Ammonium  (cytosol)
   Genes: K3Y_RS0100190 or WP_002267558.1
   MetaNetX MNXR82977

5. Glycine Hydroxymethyltransferase, Reversible, EC 2.1.2.1
   L-serine + 5,6,7,8-Tetrahydrofolate <-> Glycine + H2O + 5,10-Methylenetetrahydrofolate  (cytosol)
   Genes: K3Y_RS0104810 or WP_002266756.1
   Rhea 15484; KEGG R00945; MetaNetX MNXR100142

6. homoserine dehydrogenase (NADH), EC 1.1.1.3
   L-homoserine + NAD+ <-> L-Aspartate 4-semialdehyde + H+ + NADH  (cytosol)
   Genes: (WP_002262829.1 or K3Y_RS0104225) or (WP_002262829.1 or K3Y_RS0104225)
   MetaNetX MNXR3044

7. homoserine dehydrogenase (NADPH), EC 1.1.1.3
   L-homoserine + NADP+ <-> L-Aspartate 4-semialdehyde + H+ + NADPH  (cytosol)
   Genes: (K3Y_RS0104225 or WP_002262829.1) or (WP_002262829.1 or K3Y_RS0104225)
   MetaNetX MNXR3045

8. homoserine kinase, EC 2.7.1.39
   ATP + L-homoserine -> ADP + H+ + O-phosphonato-L-homoserine(2-)  (cytosol)
   Genes: WP_002262830.1 or K3Y_RS0104230
   Rhea 13988; KEGG R01771; MetaNetX MNXR100737

9. Threonine Synthase, EC 4.2.3.1
   H2O + O-phosphonato-L-homoserine(2-) -> phosphate + L-threonine  (cytosol)
   Genes: WP_002285735.1 or K3Y_RS0100300
   KEGG R01466; MetaNetX MNXR104846

10. L-Threonine Deaminase, EC 4.3.1.19
   L-threonine -> 2-Oxobutanoate + Ammonium  (cytosol)
   Genes: K3Y_RS0100945 or WP_019322143.1
   KEGG R00996; MetaNetX MNXR104714

11. 3-Phospho-D-glycerateNAD+ 2-oxidoreductase, EC 1.1.1.95
   3-Phospho-D-glycerate + NAD+ <-> 3-phosphonatooxypyruvate(3-) + H+ + NADH  (cytosol)
   Genes: K3Y_RS0107290 or WP_002262691.1
   MetaNetX MNXR4184

12. Phosphoserine Transaminase, EC 2.6.1.52
   3-phosphonatooxypyruvate(3-) + L-glutamate -> 2-Oxoglutarate + O-Phospho-L-serine  (cytosol)
   Genes: K3Y_RS0107310
   Rhea 14332; KEGG R04173; MetaNetX MNXR103225

13. Phosphoserine Phosphatase (L-Serine), EC 3.1.3.3
   H2O + O-Phospho-L-serine -> phosphate + L-serine  (cytosol)
   Genes: K3Y_RS0105620
   Rhea 21211; KEGG R00582; MetaNetX MNXR103260